# De Novo Triacylglycerol Biosynthesis TG(22:0/i-13:0/a-25:0) (SMP0036524, PW037426)

Organism: Homo sapiens
Category: Metabolic

## Summary
A triglyceride (TG, triacylglycerol, TAG, or triacylglyceride) is an ester derived from glycerol and three fatty acids. Triglycerides are the main constituents of body fat in humans and other animals, as well as vegetable fat. They are also present in the blood to enable the bidirectional transference of adipose fat and blood glucose from the liver, and are a major component of human skin oils. (Wikipedia) De novo biosynthesis of triglycerides is also known as the phosphatidic acid pathway, and it is mainly associated with the liver and adipose tissue. All membrane-localized enzymes are coloured dark green in the image. First, dihydroxyacetone phosphate (or glycerone phosphate) from glycolysis is used by the cytosolic enzyme glycerol-3-phosphate dehydrogenase [NAD(+)] to synthesize sn-glycerol 3-phosphate. Second, the mitochondrial outer membrane enzyme glycerol-3-phosphate acyltransferase esterifies an acyl-group to the sn-1 position of sn-glycerol 3-phosphate to form 1-acyl-sn-glycerol 3-phosphate (lysophosphatidic acid or LPA). The next three steps are localized to the endoplasmic reticulum membrane. The enzyme 1-acyl-sn-glycerol-3-phosphate acyltransferase converts LPA into phosphatidic acid (1,2-diacyl-sn-glycerol 3-phosphate) by esterifying an acyl-group to the sn-2 position of the glycerol backbone. Next, magnesium-dependent phosphatidate phosphatase catalyzes the conversion of phosphatidic acid into diacylglycerol. Last, the enzyme diacylglycerol O-acyltransferase synthesizes triacylglycerol from diacylglycerol and a fatty acyl-CoA.

## Reactions and transport
1. NADH + Dihydroxyacetone phosphate + Hydrogen Ion => NAD + Glycerol 3-phosphate; catalyst: Glycerol-3-phosphate dehydrogenase [NAD(+)], cytoplasmic (GPD1)
2. Docosanoyl-CoA + Glycerol 3-phosphate => Coenzyme A + LPA(22:0/0:0); catalyst: Glycerol-3-phosphate acyltransferase 1, mitochondrial (GPAM)
3. Isotridecanoyl-CoA + LPA(22:0/0:0) => Coenzyme A + PA(22:0/i-13:0); catalyst: 1-acyl-sn-glycerol-3-phosphate acyltransferase alpha (AGPAT1)
4. Water + PA(22:0/i-13:0) => DG(22:0/i-13:0/0:0) + Phosphate; catalyst: Phosphatidate phosphatase LPIN1 (LPIN1)
5. DG(22:0/i-13:0/0:0) + Anteisopentacosanoyl-CoA => Coenzyme A + TG(22:0/i-13:0/a-25:0); catalyst: Diacylglycerol O-acyltransferase 1 (DGAT1)

## Linked pathways
Glycolysis via Dihydroxyacetone phosphate

## Proteins
Glycerol-3-phosphate acyltransferase 1, mitochondrial (GPAM, Q9HCL2); Glycerol-3-phosphate dehydrogenase [NAD(+)], cytoplasmic (GPD1, P21695); 1-acyl-sn-glycerol-3-phosphate acyltransferase alpha (AGPAT1, Q99943); Diacylglycerol O-acyltransferase 1 (DGAT1, O75907); Phosphatidate phosphatase LPIN1 (LPIN1, Q14693)

## Metabolites
Anteisopentacosanoyl-CoA; Coenzyme A; DG(22:0/i-13:0/0:0); Dihydroxyacetone phosphate; Docosanoyl-CoA; Glycerol 3-phosphate; Hydrogen Ion; Isotridecanoyl-CoA; LPA(22:0/0:0); NAD; NADH; PA(22:0/i-13:0); Phosphate; TG(22:0/i-13:0/a-25:0); Water

## References
PMID 18238778, PMID 21873652, PMID 16214399, PMID 8944226, PMID 24549054, PMID 7772607, PMID 14702039, PMID 17974005